# Exopolysaccharide biosynthesis - Acetobacter pasteurianus 386B
KEGG pathway apk00543
Organism: Acetobacter pasteurianus 386B (Prokaryotes > Bacteria > Alphaproteobacteria > Acetobacter)
Projected from a reference pathway through KEGG orthologs, so not all of it need apply to this organism.
Class: Metabolism > Glycan biosynthesis and metabolism

## Genes
  cysE (APA386B_715): serine O-acetyltransferase [K00640; EC 2.3.1.30]
